One subsystem of Xanthomonas_axonopodis_pv__manihotis_str__CIO151_SEED_model (davidoctaviobotero/Xpm_metabolic_model), a genome-scale metabolic model of Xanthomonas axonopodis: 11 reactions and 13 genes.
The model file names no subsystems; reactions are grouped by the subsystem or pathway that their identifiers have in BiGG, VMH, KEGG or MetaCyc, so a group may be only a fragment of its pathway.

1. L Arabinose aldose ketose isomerase, EC 5.3.1.4
   L-Arabinose <-> L-Ribulose  (cytosol_0)
   Genes: fig|1185660.4.peg.3417

2. D xylose aldose ketose isomerase, EC 5.3.1.5
   Xylose <-> D-Lyxulose  (cytosol_0)
   Genes: (fig|1185660.4.peg.4064 or fig|1185660.4.peg.1816) or fig|1185660.4.peg.1829

3. ATP:D-xylulose 5-phosphotransferase, EC 2.7.1.17
   ATP + D-Lyxulose <-> ADP + H+ + D-Xylulose5-phosphate  (cytosol_0)
   Genes: fig|1185660.4.peg.1815

4. UTP:alpha-D-glucose-1-phosphate uridylyltransferase, EC 2.7.7.9
   UTP + Glucose-1-phosphate <-> PPi + UDP-glucose  (cytosol_0)
   Genes: fig|1185660.4.peg.2398

5. UDP glucose NAD 6 oxidoreductase, EC 1.1.1.22
   H2O + 2 NAD + UDP-glucose <-> 2 NADH + 3 H+ + UDPglucuronate  (cytosol_0)
   Genes: fig|1185660.4.peg.3418 or fig|1185660.4.peg.1406

6. 2-Dehydro-3-deoxy-D-gluconate:NAD+ 5-oxidoreductase, EC 1.1.1.125, 1.1.1.127
   NAD + 2-keto-3-deoxygluconate <-> NADH + H+ + 2,5-Diketo-3-deoxy-D-gluconate  (cytosol_0)
   Genes: fig|1185660.4.peg.145

7. D Galacturonate aldose ketose isomerase, EC 5.3.1.12
   D-Galacturonate <-> D-Tagaturonate  (cytosol_0)
   Genes: fig|1185660.4.peg.4092

8. 2,5-dioxopentanoate:NADP+ 5-oxidoreductase, EC 1.2.1.26, 1.2.1.3
   H2O + NADP + 2,5-Dioxopentanoate -> NADPH + 2-Oxoglutarate + 2 H+  (cytosol_0)
   Genes: fig|1185660.4.peg.2464

9. L-ribulose-5-phosphate 3-epimerase, EC 5.-.-.-, 5.1.3.1, 5.1.3.22
   L-ribulose-5-phosphate <-> L-Xylulose 5-phosphate  (cytosol_0)
   Genes: fig|1185660.4.peg.4549

10. D-Mannonate:NAD+ 5-oxidoreductase, EC 1.1.1.57
   NAD + D-Mannonate <-> NADH + H+ + D-Fructuronate  (cytosol_0)
   Genes: fig|1185660.4.peg.4073

11. D glucuronate aldose ketose isomerase, EC 5.3.1.12
   Glucuronate <-> D-Fructuronate  (cytosol_0)
   Genes: fig|1185660.4.peg.4092

Genes: fig|1185660.4.peg.3418, fig|1185660.4.peg.1406, fig|1185660.4.peg.1815, fig|1185660.4.peg.3417, fig|1185660.4.peg.4064, fig|1185660.4.peg.1816, fig|1185660.4.peg.1829, fig|1185660.4.peg.2398, fig|1185660.4.peg.145, fig|1185660.4.peg.4092, fig|1185660.4.peg.2464, fig|1185660.4.peg.4549, fig|1185660.4.peg.4073

Subsystem: Pentose and glucuronate interconversions